Streptococcus_pneumoniae_TIGR4_SEED_model (yw595/SEED): genome-scale metabolic model of Streptococcus pneumoniae TIGR4
File Seed170187.1.xml in the GitHub repository yw595/SEED.

The model has 912 reactions, 939 metabolites and 578 genes. Metabolites by compartment: cytosol 774, extracellular 165.

Subsystems (reactions, genes):
- Reactions with no subsystem: 479, 212
- Exchange and demand reactions: 83, 0
- Fatty Acid Biosynthesis FASII: 26, 11
- pyrimidine conversions: 21, 14
- Methionine Biosynthesis: 18, 12
- Purine conversions: 18, 13
- Branched-Chain Amino Acid Biosynthesis: 14, 8
- Folate Biosynthesis: 13, 10
- De Novo Purine Biosynthesis: 11, 12
- Mevalonate Branch of Isoprenoid Biosynthesis: 9, 9
- Formaldehyde assimilation: Ribulose monophosphate pathway: 9, 8
- Tryptophan synthesis: 8, 7
- Riboflavin, FMN and FAD metabolism: 8, 5
- NAD and NADP cofactor biosynthesis global: 7, 7
- Common Pathway For Synthesis of Aromatic Compounds (DAHP synthase to chorismate): 7, 9
- Sialic Acid Metabolism: 7, 9
- Lactose and Galactose Uptake and Utilization: 7, 10
- Glycerol and Glycerol-3-phosphate Uptake and Utilization: 7, 5
- Coenzyme A Biosynthesis: 7, 7
- Pterin biosynthesis: 6, 2
- Thiamin biosynthesis: 6, 9
- Lysine Biosynthesis DAP Pathway: 6, 6
- Pentose phosphate pathway: 5, 8
- Glycolysis and Gluconeogenesis: 5, 5
- Deoxyribose and Deoxynucleoside Catabolism: 5, 4
- Glutamine, Glutamate, Aspartate and Asparagine Biosynthesis: 5, 6
- Polyamine Metabolism: 5, 5
- Proline Synthesis: 5, 4
- MLST: 5, 4
- Fermentations: Mixed acid: 4, 5
- L-fucose utilization: 4, 4
- Sucrose utilization: 4, 3
- Sucrose Metabolism: 4, 4
- Threonine and Homoserine Biosynthesis: 4, 4
- L-ascorbate utilization (and related gene clusters): 4, 4
- Phenylalanine and Tyrosine Branches from Chorismate: 4, 2
- Beta-Glucoside Metabolism: 3, 5
- Macromolecule biosynthesis: 3, 116
- Inositol catabolism: 2, 1
- CMP-N-acetylneuraminate Biosynthesis: 2, 5
- Chitin and N-acetylglucosamine utilization: 2, 2
- Pyruvate Alanine Serine Interconversions: 2, 4
- Alanine biosynthesis: 2, 2
- Maltose and Maltodextrin Utilization: 2, 2
- Arginine Biosynthesis: 2, 2
- Carotenoids: 2, 1
- Pyridoxin (Vitamin B6) Biosynthesis: 2, 3
- Threonine anaerobic catabolism gene cluster: 2, 3
- Methylglyoxal Metabolism: 2, 2
- Glycerolipid and Glycerophospholipid Metabolism in Bacteria: 2, 4
- Chorismate Synthesis: 2, 2
- Teichoic and lipoteichoic acids biosynthesis: 1, 1
- Isoleucine degradation: 1, 1
- Dihydroxyacetone kinases: 1, 3
- Methicillin resistance in Staphylococci: 1, 1
- D-ribose utilization: 1, 1
- Mannitol Utilization: 1, 1
- D-Tagatose and Galactitol Utilization: 1, 3
- Nudix proteins (nucleoside triphosphate hydrolases): 1, 1
- Fructose utilization: 1, 2
- Mannose Metabolism: 1, 1
- Pyruvate metabolism I: anaplerotic reactions, PEP: 1, 1
- N-linked Glycosylation in Bacteria: 1, 3
- Pyruvate metabolism II: acetyl-CoA, acetogenesis from pyruvate: 1, 1
- Di-Inositol-Phosphate biosynthesis: 1, 1
- Fructooligosaccharides(FOS) and Raffinose Utilization: 1, 1
- Arginine and Ornithine Degradation: 1, 1
- Leucine Degradation and HMG-CoA Metabolism: 1, 1
- Phenylalanine synthesis: 1, 1
- Butanol Biosynthesis: 1, 4
- One-carbon metabolism by tetrahydropterines: 1, 1
- Fermentations: Lactate: 1, 1
- Ubiquinone Biosynthesis: 1, 1
- Trehalose Uptake and Utilization: 1, 1
- Hexitol degradation: 1, 1
- Calvin-Benson cycle: 1, 1
- Siderophore enterobactin biosynthesis and ferric enterbactin transport: 1, 1
- Serine-glyoxylate cycle: 1, 2
- Propanediol utilization: 1, 1
- Menaquinone and Phylloquinone Biosynthesis: 1, 1
- Lipid A-Ara4N pathway ( Polymyxin resistance ): 1, 1
- tRNA processing: 1, 6
- Murein hydrolase regulation and cell death: 1, 1
- Glu-tRNA(Gln) transamidation: 1, 1
- Glycolate, glyoxylate interconversions: 1, 1
- Glyoxylate bypass: 1, 1
- Serine Biosynthesis: 1, 1
- tRNA modification Archaea Henri: 1, 1
- Heme and Siroheme Biosynthesis: 1, 1
- Biotin biosynthesis: 1, 1
- D-Galacturonate Utilization: 1, 1

Biomass reaction Biomass: 35.2379 H2O + 40.0531 ATP + 0.0194477 NAD + 0.0194477 NADP + 0.0194477 CoA + 0.0194477 FAD + 0.0194477 Pyridoxal phosphate + 0.0194477 S-Adenosyl-L-methionine + 0.303346 L-Glutamate + 0.0194477 Mn2+ + 0.475734 Glycine + 0.0194477 Zn2+ + 0.310965 L-Alanine + 0.0655116 GTP + 0.376206 L-Lysine + 0.172388 L-Aspartate + 0.0194477 Sulfate + 0.224771 L-Arginine + 0.0403616 CTP + 0.303346 L-Glutamine + 0.251915 L-Serine + 0.0194477 Cu2+ + 0.13191 L-Methionine + 0.0436068 UTP + 0.0194477 Ca2+ + 0.0633359 L-Tryptophan + 0.20477 L-Phenylalanine + 0.129053 L-Tyrosine + 0.0661932 L-Cysteine + 0.0194477 Cl- + 0.403826 L-Leucine + 0.0118833 dATP + 0.095242 L-Histidine + 0.18715 L-Proline + 0.172388 L-Asparagine + 0.0194477 Co2+ + 0.357634 L-Valine + 0.217152 L-Threonine + 0.0194477 K+ + 0.0194477 Riboflavin + 0.0078227 dGTP + 0.0194477 Mg_Mg + 0.0194477 Spermidine + 0.314298 L-Isoleucine + 0.0078227 dCTP + 0.0118833 TTP + 0.00185936 Bactoprenyl diphosphate + 0.0194477 Fe2+ + 0.0194477 fe3 + 0.00185936 tcam + 0.0194477 ACP + 0.0114521 Phosphatidylglycerol dioctadecanoyl + 0.00185936 Peptidoglycan polymer (n subunits) + 0.00185936 glycerol teichoic acid (n=45), linked, unsubstituted + 0.00185936 glycerol teichoic acid (n=45), linked, D-ala substituted + 0.00185936 glycerol teichoic acid (n=45), linked, glucose substituted + 0.0114521 Diisoheptadecanoylphosphatidylglycerol + 0.0114521 Dianteisoheptadecanoylphosphatidylglycerol + 0.00185936 Stearoyllipoteichoic acid (n=24), linked, unsubstituted + 0.00185936 Isoheptadecanoyllipoteichoic acid (n=24), linked, unsubstituted + 0.00185936 Anteisoheptadecanoyllipoteichoic acid (n=24), linked, unsubstituted + 0.00185936 Stearoyllipoteichoic acid (n=24), linked, glucose substituted + 0.00185936 Isoheptadecanoyllipoteichoic acid (n=24), linked, glucose substituted + 0.00185936 Anteisoheptadecanoyllipoteichoic acid (n=24), linked, glucose substituted + 0.00185936 Stearoyllipoteichoic acid (n=24), linked, N-acetyl-D-glucosamine + 0.00185936 Isoheptadecanoyllipoteichoic acid (n=24), linked, N-acetyl-D-glucosamine + 0.00185936 Anteisoheptadecanoyllipoteichoic acid (n=24), linked, N-acetyl-D-glucosamine + 0.00185936 Stearoyllipoteichoic acid (n=24), linked, D-alanine substituted + 0.00185936 Isoheptadecanoyllipoteichoic acid (n=24), linked, D-alanine substituted + 0.00185936 Anteisoheptadecanoyllipoteichoic acid (n=24), linked, D-alanine substituted + 0.0114521 Stearoylcardiolipin (B. subtilis) + 0.0114521 Isoheptadecanoylcardiolipin (B. subtilis) + 0.0114521 Anteisoheptadecanoylcardiolipin (B. subtilis) + Protein biosynthesis + DNA replication + RNA transcription => 40 ADP + 39.9806 Phosphate + 0.16341 PPi + 40 H+ + Biomass + 0.0194477 apo-ACP + 0.00743743 Peptidoglycan polymer (n-1 subunits)